SRR9222112.asm1 (Gibbons-Lab/2021_microbiome_course_data): Tyrosine, Tryptophan, and Phenylalanine Metabolism
Organism: an organism or community that the file does not name
17 reactions and 13 genes.
The model file names no subsystems; reactions are grouped by the subsystem or pathway that their identifiers have in BiGG, VMH, KEGG or MetaCyc, so a group may be only a fragment of its pathway.

- D-Erythrose 4-phosphate + H2O + Phosphoenolpyruvate => 2-Dehydro-3-deoxy-D-arabino-heptonate 7-phosphate + Phosphate in the cytosol. 3-deoxy-D-arabino-heptulosonate 7-phosphate synthetase (EC 2.5.1.54), encoded by k79_61_90.
- 2-Dehydro-3-deoxy-D-arabino-heptonate 7-phosphate => 3-Dehydroquinate + Phosphate in the cytosol. 3-dehydroquinate synthase (EC 4.2.3.4), encoded by k79_141_51 or k79_51_17.
- 3-Dehydroquinate => 3-Dehydroshikimate + H2O in the cytosol. 3-dehydroquinate dehydratase, irreversible (EC 4.2.1.10), encoded by k79_106_17 or k79_124_44 or k79_51_17.
- 3-Dehydroshikimate + H+ + NADPH <=> NADP+ + Shikimate in the cytosol. Shikimate dehydrogenase (EC 1.1.1.25, 1.1.1.282), encoded by k79_24_56 or k79_51_17.
- ATP + Shikimate => ADP + H+ + Shikimate 5-phosphate in the cytosol. Shikimate kinase (EC 2.7.1.71), encoded by k79_141_51 or k79_51_17.
- Phosphoenolpyruvate + Shikimate 5-phosphate <=> 5-O-(1-Carboxyvinyl)-3-phosphoshikimate + Phosphate in the cytosol. 3-phosphoshikimate 1-carboxyvinyltransferase (EC 2.5.1.19), encoded by k79_51_17 or k79_51_18.
- 5-O-(1-Carboxyvinyl)-3-phosphoshikimate => Chorismate + Phosphate in the cytosol. Chorismate synthase (EC 4.2.3.5), encoded by k79_51_16.
- Chorismate => Prephenate in the cytosol. Chorismate mutase (EC 5.4.99.5), encoded by k79_61_90.
- NAD+ + Prephenate => 3-(4-Hydroxyphenyl)pyruvate + CO2 + NADH in the cytosol. Prephenate dehydrogenase (EC 1.3.1.12), encoded by k79_51_18.
- 2-Oxoglutarate + L-Tyrosine <=> 3-(4-Hydroxyphenyl)pyruvate + L-Glutamate in the cytosol. Tyrosine transaminase (EC 2.6.1.1, 2.6.1.5, 2.6.1.57, 2.6.1.9), encoded by k79_134_121 or k79_30_15 or k79_46_20 or k79_75_24.
- 3-(4-Hydroxyphenyl)pyruvate + L-Glutamate => 2-Oxoglutarate + L-Tyrosine in the cytosol. Tyrosine transaminase  irreversible (EC 2.6.1.1, 2.6.1.5, 2.6.1.57, 2.6.1.9), encoded by k79_134_121 or k79_30_124.
- 2-Oxoglutarate + L-Phenylalanine <=> L-Glutamate + Phenylpyruvate in the cytosol. Phenylalanine transaminase (EC 2.6.1.1, 2.6.1.5, 2.6.1.57, 2.6.1.9), encoded by k79_134_121 or k79_30_124 or k79_30_15 or k79_46_20 or k79_75_24.
- H+ + Prephenate => CO2 + H2O + Phenylpyruvate in the cytosol. Prephenate dehydratase (EC 4.2.1.51, 4.2.1.91), encoded by k79_61_90.
- Anthranilate + 5-Phospho-alpha-D-ribose 1-diphosphate => Diphosphate + N-(5-Phospho-D-ribosyl)anthranilate in the cytosol. Anthranilate phosphoribosyltransferase (EC 2.4.2.18), no gene assigned.
- N-(5-Phospho-D-ribosyl)anthranilate => 1-(2-Carboxyphenylamino)-1-deoxy-D-ribulose 5-phosphate in the cytosol. Phosphoribosylanthranilate isomerase (irreversible) (EC 5.3.1.24), no gene assigned.
- 1-(2-Carboxyphenylamino)-1-deoxy-D-ribulose 5-phosphate + H+ => C'-(3-Indolyl)-glycerol 3-phosphate + CO2 + H2O in the cytosol. Indole-3-glycerol-phosphate synthase (EC 4.1.1.48), no gene assigned.
- C'-(3-Indolyl)-glycerol 3-phosphate + L-Serine => Glyceraldehyde 3-phosphate + H2O + L-Tryptophan in the cytosol. Tryptophan synthase (indoleglycerol phosphate) (EC 4.2.1.20), no gene assigned.

Genes: k79_61_90, k79_51_16, k79_141_51, k79_51_17, k79_106_17, k79_124_44, k79_134_121, k79_30_124, k79_30_15, k79_46_20, k79_75_24, k79_51_18, k79_24_56